Styrene degradation in Bacteroides timonensis AP1
Subsystem of 1203465.3 (emmamglass/ProbioticsAndWomensHealth), a genome-scale metabolic model of Bacteroides timonensis AP1. It holds 3 reactions and 4 genes.
The model file names no subsystems; reactions are grouped by the subsystem or pathway that their identifiers have in BiGG, VMH, KEGG or MetaCyc, so a group may be only a fragment of its pathway.
Gene identifiers with a prefix, such as lagg:B0E33_10030, appear to be sequence matches in KEGG and can belong to other species.

reaction | equation | compartment | EC | gene rule | PMID
rxn38278_c: Acrylamidase | Acrylamide + H2O → Acrylate + NH3 | cytosol | 3.5.1.4 | lagg:B0E33_10030 or vei:Veis_0353 | -
rxn03799_c: rxn03799 | Acetyl-CoA + Acrylate ⇌ Acetate + Acrylyl-CoA | cytosol | 2.8.3.12 | acou:A5CBH24_21700 | -
rxn03704_c: rxn03704 | 3-Vinylcatechol + O2 → 2-Hydroxy-6-oxoocta-2,4,7-trienoate + H+ | cytosol | 1.13.11.2 | sdj:NCTC13534_00262 | -

Genes: lagg:B0E33_10030, vei:Veis_0353, sdj:NCTC13534_00262, acou:A5CBH24_21700